# Base excision repair - Photorhabdus laumondii subsp. laumondii DSPV002N
KEGG pathway plum03410
Organism: Photorhabdus laumondii subsp. laumondii DSPV002N (Prokaryotes > Bacteria > Enterobacteria > Photorhabdus)
Projected from a reference pathway through KEGG orthologs, so not all of it need apply to this organism.
Only part of this genome's gene assignments is listed here.
Class: Genetic Information Processing > Replication and repair

[Genes]
- A4R40_12670: exodeoxyribonuclease III [K01142; EC 3.1.11.2]
- A4R40_14245: deoxyribonuclease IV [K01151; EC 3.1.21.2]
- A4R40_01420: DNA-3-methyladenine glycosidase [K01246; EC 3.2.2.20]
- A4R40_00755: 3-methyladenine DNA glycosylase 2 [K01247; EC 3.2.2.21]
- A4R40_01395: DNA ligase B [K01972; EC 6.5.1.2]
- ligA (A4R40_06985): DNA ligase (NAD(+)) LigA [K01972; EC 6.5.1.2]
- A4R40_01885: DNA polymerase I [K02335; EC 2.7.7.7]
- A4R40_05775: A/G-specific adenine glycosylase [K03575; EC 3.2.2.31]
- A4R40_16810: uracil-DNA glycosylase [K03648; EC 3.2.2.27]
- A4R40_17660: single-stranded-DNA-specific exonuclease RecJ [K07462; EC 3.1.-.-]
- A4R40_24145: DNA-formamidopyrimidine glycosylase [K10563; EC 3.2.2.23, 4.2.99.18]
- A4R40_11885: endonuclease III [K10773; EC 3.2.2.-, 4.2.99.18]
